1261058.4 (emmamglass/Gardnerella_Pangenome): Pyrimidine metabolism
Organism: Gardnerella vaginalis JCP7276
36 reactions and 49 genes.
The model file names no subsystems; reactions are grouped by the subsystem or pathway that their identifiers have in BiGG, VMH, KEGG or MetaCyc, so a group may be only a fragment of its pathway.
The model names genes by KEGG entries, such as hho:HydHO_0530. These are probably homologs, not this organism's own genes.

1. Deoxycytidine Triphosphate:Dna Deoxynucleotidyltransferase (Dna-Directed) (rxn05818_c), EC 2.7.7.7
   PPi → dCTP  (cytosol)
   Genes: hho:HydHO_0530 or sphd:HY78_02190 or ptn:PTRA_a2433 or gvh:HMPREF9231_0002 or gvg:HMPREF0421_20044 or gvg:HMPREF0421_21184 or hcv:FTV88_1571 or gvg:HMPREF0421_20519 or gvg:HMPREF0421_20562 or sti:Sthe_0940 or gvh:HMPREF9231_1282 or gvh:HMPREF9231_0826

2. Dctp Deaminase (rxn32567_c), EC 3.5.4.13
   H2O + H+ + dCTP ⇌ NH3 + dUTP  (cytosol)
   Genes: gvh:HMPREF9231_0072

3. Dutp Pyrophosphatase (rxn32257_c), EC 3.6.1.19, 3.6.1.23
   dUTP + H2O → PPi + 2 H+ + dUMP  (cytosol)
   Genes: cst:CLOST_0588 or gvg:HMPREF0421_20624 or gvh:HMPREF9231_1158

4. 5'-Nucleotidase (Dump) (rxn29956_c), EC 3.1.3.5
   dUMP + H2O → Deoxyuridine + Phosphate  (cytosol)
   Genes: bih:BIP78_1623

5. deoxyuridine:orthophosphate 2-deoxy-D-ribosyltransferase (rxn01799_c), EC 2.4.2.1, 2.4.2.23, 2.4.2.3
   Phosphate + Deoxyuridine ⇌ Uracil + deoxyribose-1-phosphate  (cytosol)
   Genes: psyt:DSAG12_03462

6. UMP diphosphorylase (rxn29942_c), EC 2.4.2.9
   Uracil + PRPP → PPi + H+ + UMP  (cytosol)
   Genes: gvh:HMPREF9231_1368

7. Ump Kinase (rxn32095_c), EC 2.7.4.14, 2.7.4.22, 2.7.4.4
   UMP + ATP + H+ ⇌ ADP + UDP  (cytosol)
   Genes: gvg:HMPREF0421_20809 or ske:Sked_19860

8. Rxnqt-4150 (rxn31059_c), EC 3.1.3.5
   H2O + UMP → Uridine + Phosphate  (cytosol)
   Genes: bih:BIP78_1623

9. Uridine:Phosphate Alpha-D-Ribosyltransferase (rxn01366_c), EC 2.4.2.2, 2.4.2.3
   Phosphate + Uridine ⇌ Uracil + Ribose 1-phosphate  (cytosol)
   Genes: psyt:DSAG12_03462

10. ATP:dUMP phosphotransferase (rxn30447_c), EC 2.7.4.4, 2.7.4.9
   ATP + H+ + dUMP ⇌ ADP + dUDP  (cytosol)
   Genes: gvg:HMPREF0421_20269

11. 2'-Deoxyuridine 5'-diphosphate:oxidized-thioredoxin (rxn30431_c), EC 1.17.4.1
   trdrd + UDP ⇌ dUDP + trdox + H2O  (cytosol)
   Genes: gvg:HMPREF0421_21333 or gvg:HMPREF0421_21332 or mev:Metev_0772

12. 2'-Deoxycytidine diphosphate:oxidized-thioredoxin 2'-oxidoreductase (rxn30430_c), EC 1.17.4.1
   CDP + trdrd ⇌ dCDP + H2O + trdox  (cytosol)
   Genes: gvg:HMPREF0421_21333 or gvg:HMPREF0421_21332 or mev:Metev_0772

13. Cytidylate Kinase (rxn28376_c), EC 2.7.4.14, 2.7.4.25
   ATP + H+ + dCMP ⇌ ADP + dCDP  (cytosol)
   Genes: ske:Sked_19860

14. Thioredoxin Reductase (Nadph) (rxn32758_c), EC 1.6.4.5, 1.8.1.9
   NADPH + H+ + trdox ⇌ NADP + trdrd  (cytosol)
   Genes: gvg:HMPREF0421_20118 or cmr:Cycma_1744 or tsm:ASU32_13775 or tvo:TVG1183005

15. 5,10-Methylenetetrahydrofolate:dUMP C-methyltransferase (rxn32556_c), EC 2.1.1.45
   5-10-Methylenetetrahydrofolate + dUMP → dTMP + Dihydrofolate  (cytosol)
   Genes: gvg:HMPREF0421_20547

16. 5'-nucleotidase (dTMP) (rxn29955_c), EC 3.1.3.35, 3.1.3.5
   dTMP + H2O → Thymidine + Phosphate  (cytosol)
   Genes: bih:BIP78_1623

17. Thymidylate Kinase (rxn33672_c), EC 2.7.4.12, 2.7.4.13, 2.7.4.9
   ATP + H+ + dTMP ⇌ dTDP + ADP  (cytosol)
   Genes: gvg:HMPREF0421_20269

18. Deoxythymidine Triphosphate:Dna Deoxynucleotidyltransferase (Dna-Directed) (rxn05819_c), EC 2.7.7.7
   PPi → TTP  (cytosol)
   Genes: hho:HydHO_0530 or sphd:HY78_02190 or ptn:PTRA_a2433 or gvh:HMPREF9231_0002 or gvg:HMPREF0421_20044 or gvg:HMPREF0421_21184 or hcv:FTV88_1571 or gvg:HMPREF0421_20519 or gvg:HMPREF0421_20562 or sti:Sthe_0940 or gvh:HMPREF9231_1282 or gvh:HMPREF9231_0826

19. ODCase (rxn38244_c), EC 4.1.1.23
   Orotidylic acid + H+ → CO2 + UMP  (cytosol)
   Genes: gvh:HMPREF9231_0805 or gvg:HMPREF0421_20750

20. 5'-Nucleotidase (Dcmp) (rxn29952_c), EC 3.1.3.-, 3.1.3.5
   dCMP + H2O → Deoxycytidine + Phosphate  (cytosol)
   Genes: bih:BIP78_1623

21. Cytidine-5'-Monophosphate Phosphohydrolase (rxn32982_c), EC 3.1.3.5, 3.1.3.91
   CMP + H2O → Cytidine + Phosphate  (cytosol)
   Genes: bih:BIP78_1623

22. CARBPSYN-RXN (rxn38060_c), EC 6.3.5.5
   H2O + 2 ATP + L-Glutamine + H2CO3 → Carbamoylphosphate + 2 ADP + Phosphate + L-Glutamate + 2 H+  (cytosol)
   Genes: gvh:HMPREF9231_0806 or haxi:HAALTHF_04080n or gvg:HMPREF0421_20757

23. ASPCARBTRANS-RXN (rxn35448_c), EC 2.1.3.2
   L-Aspartate + Carbamoylphosphate → Phosphate + H+ + N-Carbamoyl-L-aspartate  (cytosol)
   Genes: gvg:HMPREF0421_20748

24. Dihydroorotase (rxn35449_c), EC 3.5.2.3
   N-Carbamoyl-L-aspartate + H+ ⇌ H2O + S-Dihydroorotate  (cytosol)
   Genes: gvg:HMPREF0421_20749

25. (S)-dihydroorotate:quinone oxidoreductase (rxn31423_c), EC 1.3.5.2
   S-Dihydroorotate + Chinone ⇌ Orotate + Quinol  (cytosol)
   Genes: gvh:HMPREF9231_1161

26. OPRT (rxn38243_c), EC 2.4.2.10
   PPi + H+ + Orotidylic acid ⇌ PRPP + Orotate  (cytosol)
   Genes: bla:BLA_0674 or gvh:HMPREF9231_0811

27. (S)-Dihydroorotate:Nad+ Oxidoreductase (rxn01361_c), EC 1.3.1.14, 1.3.3.2
   NAD + S-Dihydroorotate ⇌ NADH + H+ + Orotate  (cytosol)
   Genes: gvg:HMPREF0421_20752

28. UTP:RNA uridylyltransferase (rxn05848_c), EC 2.7.7.48, 2.7.7.52, 2.7.7.6
   PPi → UTP  (cytosol)
   Genes: gvg:HMPREF0421_21209 or gvg:HMPREF0421_21258 or gvh:HMPREF9231_0803 or gvg:HMPREF0421_21208

29. CTP synthase (rxn33242_c), EC 6.3.4.2
   UTP + H2O + ATP + L-Glutamine → CTP + ADP + Phosphate + L-Glutamate + 2 H+  (cytosol)
   Genes: gvg:HMPREF0421_21084

30. CTP aminohydrolase (rxn00407_c), EC 3.5.4.13
   H2O + CTP + H+ ⇌ NH3 + UTP  (cytosol)
   Genes: gvh:HMPREF9231_0072

31. Utp:Ammonia Ligase (Adp-Forming) (rxn32058_c), EC 6.3.4.2
   ATP + NH3 + UTP → ADP + Phosphate + CTP + 2 H+  (cytosol)
   Genes: gvg:HMPREF0421_21084

32. Ctp:Rna Cytidylyltransferase (Dna-Directed) (rxn05847_c), EC 2.7.7.48, 2.7.7.6
   PPi → CTP  (cytosol)
   Genes: gvg:HMPREF0421_21209 or gvg:HMPREF0421_21258 or gvh:HMPREF9231_0803 or gvg:HMPREF0421_21208

33. Cytidylate Kinase (rxn27766_c), EC 2.7.4.14, 2.7.4.25
   ATP + CMP + H+ ⇌ ADP + CDP  (cytosol)
   Genes: ske:Sked_19860

34. Cytidine-5'-Monophosphate Phosphoribohydrolase (rxn15049_c), EC 3.2.2.10
   H2O + CMP ⇌ Cytosine + alpha-D-Ribose 5-phosphate  (cytosol)
   Genes: prag:EKN56_03970

35. P1,P4-Bis(5'-Uridyl)-Tetraphosphate Uridylohydrolase (rxn00714_c), EC 3.6.1.17
   UppppU + H2O → UTP + H+ + UMP  (cytosol)
   Genes: pas:Pars_2202

36. ATP:pseudouridine 5'-phosphotransferase (rxn02375_c), EC 2.7.1.83
   Pseudouridine + ATP ⇌ Pseudouridine 5'-phosphate + ADP + H+  (cytosol)
   Genes: gvg:HMPREF0421_21148